One subsystem of The Consensus Genome-Scale Metabolic Model of Yeast (hongzhonglu/digital_cell_course), a genome-scale metabolic model of Saccharomyces cerevisiae S288C: 23 reactions and 18 genes.

reaction | equation | compartment | EC | gene rule | PMID
aspartate kinase | ATP + L-aspartate → 4-phospho-L-aspartate + ADP | cytoplasm | 2.7.2.4 | HOM3 | 9315655
aspartate-semialdehyde dehydrogenase | 4-phospho-L-aspartate + H+ + NADPH → L-aspartate 4-semialdehyde + NADP(+) + phosphate | cytoplasm | 1.2.1.11 | HOM2 | 2570346
homoserine dehydrogenase (NADH) | H+ + L-aspartate 4-semialdehyde + NADH → L-homoserine + NAD | cytoplasm | 1.1.1.3 | HOM6 | 8500624, 11341914
homoserine kinase | ATP + L-homoserine → ADP + H+ + O-phospho-L-homoserine | cytoplasm | 2.7.1.39 | THR1 | 8973190
threonine synthase | H2O + O-phospho-L-homoserine → L-threonine + phosphate | cytoplasm | 4.2.3.1 | THR4 | 8082795
threonine aldolase | L-threonine → acetaldehyde + L-glycine | cytoplasm | 4.1.2.48 | GLY1 | 9151955
glycine hydroxymethyltransferase | L-serine + THF ⇌ 5,10-methylenetetrahydrofolate + H2O + L-glycine | cytoplasm | 2.1.2.1 | SHM2 | 8852837
homoserine dehydrogenase (NADP) | H+ + L-aspartate 4-semialdehyde + NADPH → L-homoserine + NADP(+) | cytoplasm | 1.1.1.3 | HOM6 | 8500624
L-allo-threonine dehydrogenase | L-allothreonine + NADP(+) ⇌ H+ + L-2-amino-3-oxobutanoate + NADPH | cytoplasm | 1.1.1.381 | ORA1 | 12535615
glycine C-acetyltransferase | CoA + L-2-amino-3-oxobutanoate → acetyl-CoA + L-glycine | cytoplasm | - | - | 3086094
L-2-amino-3-oxobutanoate decarboxylation (spontaneous) | H+ + L-2-amino-3-oxobutanoate → aminoacetone + CO2 | cytoplasm | - | - | -
Aminoacetone:oxygen oxidoreductase(deaminating)(flavin-containing) | aminoacetone + H2O + oxygen → ammonium + hydrogen peroxide + methylglyoxal | cytoplasm | - | - | 3086094
L-serine dehydrogenase | L-serine + NADP(+) → H+ + L-alpha-formylglycine + NADPH | cytoplasm | 1.1.1.381 | ORA1 | 12535615
glycine hydroxymethyltransferase | L-serine + THF ⇌ 5,10-methylenetetrahydrofolate + H2O + L-glycine | mitochondrion | 2.1.2.1 | SHM1 | 22672422, 8852837
glycine cleavage system | L-glycine + NAD + THF → 5,10-methylenetetrahydrofolate + ammonium + CO2 + NADH | mitochondrion | 1.4.4.2, 1.8.1.4, 2.1.2.10 | GCV3 and GCV1 and LPD1 and GCV2 | -
L-allo-threonine aldolase | L-allothreonine → acetaldehyde + L-glycine | cytoplasm | 4.1.2.48 | GLY1 | 9151955
phosphoglycerate dehydrogenase | 3-phosphonato-D-glycerate(3-) + NAD → 3-phospho-hydroxypyruvate + H+ + NADH | cytoplasm | 1.1.1.399, 1.1.1.95 | SER3 or SER33 | 12525494
phosphoserine transaminase | 3-phospho-hydroxypyruvate + L-glutamate → 2-oxoglutarate + 3-phospho-serine | cytoplasm | 2.6.1.52 | SER1 | 8017107
phosphoglycerate dehydrogenase | NAD + 2-hydroxyglutarate ⇌ 2-oxoglutarate + H+ + NADH | cytoplasm | 1.1.1.95 | SER33 or SER3 | -
phosphoserine phosphatase (L-serine) | 3-phospho-serine + H2O → L-serine + phosphate | cytoplasm | 3.1.3.3 | SER2 | 1326413
cystathionine beta-synthase | L-homocysteine + L-serine → H2O + L-cystathionine | cytoplasm | 4.2.1.22 | CYS4 | 10766767
acid phosphatase / phosphotransferase | H2O + O-phospho-L-threonine → L-threonine + phosphate | cytoplasm | 3.1.3.- | - | -
D-O-Phosphoserine phosphohydrolase | H2O + O-phosphonatooxy-D-serine(2-) ⇌ phosphate + D-Serine | cytoplasm | 3.1.3.3 | - | -

Genes: HOM3, HOM2, CYS4, GCV3, GCV1, LPD1, GCV2, SHM2, SHM1, HOM6, THR1, GLY1, ORA1, SER3, SER33, SER2, SER1, THR4

Subsystem: Glycine, serine and threonine metabolism